One subsystem of LiH2_transposed_filled_constrained (YahyaFarooqi/AntiGEM), a genome-scale metabolic model of Bacillus subtilis subsp. subtilis str. 168: 7 reactions and 12 genes.
The model file names no subsystems; reactions are grouped by the subsystem or pathway that their identifiers have in BiGG, VMH, KEGG or MetaCyc, so a group may be only a fragment of its pathway.

1. Aconitate hydratase, EC 4.2.1.3
   Citrate → Isocitrate  (cytosol)
   Genes: citB

2. Isocitrate dehydrogenase (NADP), EC 1.1.1.42
   Isocitrate + Nicotinamide adenine dinucleotide phosphate → 2-Oxoglutarate + CO2 + Nicotinamide adenine dinucleotide phosphate - reduced  (cytosol)
   Genes: icd

3. 2-Oxogluterate dehydrogenase, EC 1.2.1.52, 2.3.1.61, 1.8.1.4, 1.2.4.2
   2-Oxoglutarate + Coenzyme A + Nicotinamide adenine dinucleotide → CO2 + Nicotinamide adenine dinucleotide - reduced + Succinyl-CoA  (cytosol)
   Genes: odhA and odhB and pdhD

4. Succinyl-CoA synthetase (ADP-forming), EC 6.2.1.5
   ADP + Phosphate + Succinyl-CoA → ATP + Coenzyme A + Succinate  (cytosol)
   Genes: sucC and sucD

5. Succinate dehydrogenase, EC 1.3.5.1
   Flavin adenine dinucleotide oxidized + Succinate → Flavin adenine dinucleotide reduced + Fumarate  (cytosol)
   Genes: sdhC and sdhA and sdhB

6. Fumarase, EC 4.2.1.2
   Fumarate + H2O → L-Malate  (cytosol)
   Genes: fumC

7. Malate dehydrogenase, EC 1.1.1.37, 1.1.1.299
   L-Malate + Nicotinamide adenine dinucleotide → H+ + Nicotinamide adenine dinucleotide - reduced + Oxaloacetate  (cytosol)
   Genes: mdh

Subsystem: Citric Acid Cycle